# Peroxisome - Tateyamaria sp. SN6-1
KEGG pathway taty04146
Organism: Tateyamaria sp. SN6-1 (Prokaryotes > Bacteria > Alphaproteobacteria > Tateyamaria)
Derived from the reference map by orthology, which does not show that the pathway is active here.
Only part of this genome's gene assignments is listed here.
Class: Cellular Processes > Transport and catabolism

Genes
nudC (ACERHN_07135): NAD+ diphosphatase [K03426; EC 3.6.1.22]
